KBase model GCF_000010525.1: Lysine biosynthesis
Organism: Azorhizobium caulinodans ORS 571
10 reactions and 8 genes.
The model file names no subsystems; reactions are grouped by the subsystem or pathway that their identifiers have in BiGG, VMH, KEGG or MetaCyc, so a group may be only a fragment of its pathway.

- H2O + N-acetyl-LL-2,6-diaminopimelate <=> Acetate + LL-2,6-Diaminopimelate in the cytosol. N6-Acetyl-LL-2,6-diaminoheptanedioate amidohydrolase (EC 3.5.1.47), encoded by AZC_RS11380 and AZC_RS10295.
- LL-2,6-Diaminopimelate <=> meso-2,6-Diaminopimelate in the cytosol. LL-2,6-Diaminoheptanedioate 2-epimerase (EC 5.1.1.7), encoded by AZC_RS19115.
- ATP + meso-2,6-Diaminopimelate + UDP-N-acetylmuramoyl-L-alanyl-D-glutamate => ADP + Phosphate + H+ + UDP-N-acetylmuramoyl-L-alanyl-D-gamma-glutamyl-meso-2-6-diaminopimelate in the cytosol. UDP-N-acetylmuramoyl-L-alanyl-D-glutamate:(L)-meso-2,6-diaminoheptanedioate gamma-ligase (ADP-forming) (EC 6.3.2.13), encoded by AZC_RS23285.
- ATP + Ala-Ala + UDP-N-acetylmuramoyl-L-alanyl-D-gamma-glutamyl-meso-2-6-diaminopimelate => ADP + Phosphate + H+ + UDP-N-acetylmuramoyl-L-alanyl-D-glutamyl-6-carboxy-L-lysyl-D-alanyl- D-alanine in the cytosol. UDP-N-acetylmuramoyl-L-alanyl-D-glutamyl-meso-2,6-diaminoheptanedioate:D-alanyl-D-alanine ligase(ADP-forming) (EC 6.3.2.10, 6.3.2.15), no gene assigned.
- H+ + meso-2,6-Diaminopimelate => CO2 + L-Lysine in the cytosol. meso-2,6-diaminoheptanedioate carboxy-lyase (L-lysine-forming) (EC 4.1.1.20), encoded by AZC_RS23865.
- H2O + N-Succinyl-L-2,6-diaminopimelate <=> Succinate + LL-2,6-Diaminopimelate in the cytosol. N-Succinyl-LL-2,6-diaminoheptanedioate amidohydrolase (EC 3.5.1.18), encoded by AZC_RS02805.
- L-2-Amino-6-oxopimelate => H2O + H+ + tetrahydrodipicolinate in the cytosol. rxn03012 (EC 3.5.99.-), no gene assigned.
- CoA + N-Succinyl-L-2-amino-6-oxopimelate => H2O + Succinyl-CoA + tetrahydrodipicolinate in the cytosol. Succinyl-CoA:2,3,4,5-tetrahydropyridine-2,6-dicarboxylate N-succinyltransferase (EC 2.3.1.117), encoded by AZC_RS01075.
- H2O + Acetyl-CoA + 2-Oxoglutarate => CoA + H+ + Homocitrate in the cytosol. acetyl-CoA:2-oxoglutarate C-acetyltransferase (thioester-hydrolysing, carboxymethyl forming) (EC 2.3.3.14, 4.1.3.21), encoded by AZC_RS17440.
- NADPH + H+ + Dihydrodipicolinate => NADP + tetrahydrodipicolinate in the cytosol. 2,3,4,5-Tetrahydrodipicolinate:NADP+ oxidoreductase (EC 1.3.1.26), no gene assigned.

Genes: AZC_RS19115, AZC_RS11380, AZC_RS10295, AZC_RS23285, AZC_RS23865, AZC_RS01075, AZC_RS17440, AZC_RS02805